One subsystem of 1496.17322.PATRIC.KEGGprot.bhi (csbl/cdifficile_diet_interactions), a genome-scale metabolic model of an organism or community that the file does not name: 3 reactions and 1 gene.
The model file names no subsystems; reactions are grouped by the subsystem or pathway that their identifiers have in BiGG, VMH, KEGG or MetaCyc, so a group may be only a fragment of its pathway.
Gene identifiers with a prefix, such as toc:Toce_0214, appear to be sequence matches in KEGG and can belong to other species.

- 2-Phenyl-1,3-propanediol monocarbamate + NAD <=> 3-Carbamoyl-2-phenylpropionaldehyde + NADH + H+ in the cytosol. 2-phenyl-1,3-propanediol monocarbamate:NAD+ oxidoreductase (EC 1.1.1.1), encoded by toc:Toce_0214.
- 4-Hydroxy-5-phenyltetrahydro-1,3-oxazin-2-one + NAD => 5-Phenyl-1,3-oxazinane-2,4-dione + NADH + H+ in the cytosol. 4-hydroxy-5-phenyltetrahydro-1,3-oxazin-2-one:NAD+ oxidoreductase (EC 1.1.1.1), encoded by toc:Toce_0214.
- Aldophosphamide + NADH + H+ <=> Alcophosphamide + NAD in the cytosol. alcophosphamide:NAD+ oxidoreductase (EC 1.1.1.1), encoded by toc:Toce_0214.

Subsystem: Drug metabolism - cytochrome P450